Pathway: D-Alanine metabolism - Aeromonas hydrophila subsp. hydrophila ATCC 7966
KEGG pathway aha00473
Organism: Aeromonas hydrophila subsp. hydrophila ATCC 7966 (Prokaryotes > Bacteria > other Gammaproteobacteria > Aeromonas)
The steps and any description are KEGG's general ones. This genome's genes are matched to them by orthology.
Class: Metabolism > Metabolism of other amino acids

[Reactions]
- L-Alanine <=> D-Alanine (R00401, EC 5.1.1.1). Catalysed by alanine racemase: alr-1 (AHA_1015), alr-2 (AHA_2536), alr-3 (AHA_2607).
- D-Alanine => D-Alanyl-D-alanine. ATP + 2 D-Alanine <=> ADP + Orthophosphate + D-Alanyl-D-alanine (R01150, EC 6.3.2.4). Catalysed by D-alanine-D-alanine ligase: AHA_2404.
- D-Alanine => O-D-Alanyl-poly(ribitol phosphate). ATP + D-Alanine + Poly(ribitol phosphate) <=> AMP + Diphosphate + O-D-Alanyl-poly(ribitol phosphate) (R02718, EC 6.1.1.13). Catalysed by D-alanine--poly(phosphoribitol) ligase subunit 1: AHA_2473.

[Compounds on the reference map, across all species]
Pyruvate; L-Alanine; D-Alanine; D-Alanyl-D-alanine; O-D-Alanyl-poly(ribitol phosphate); D-Alanyl-alanyl-poly(glycerolphosphate)

[Related pathways]
- Glycolysis / Gluconeogenesis; Alanine, aspartate and glutamate metabolism; Selenocompound metabolism; Cyanoamino acid metabolism; Peptidoglycan biosynthesis
